Sulfur cycle in an organism or community that the file does not name
Subsystem of kegg_model (ArnaudBelcour/kegg2bipartitegraph), a genome-scale metabolic model of an organism or community that the file does not name. It holds 23 reactions and 56 genes.

- S,S-Dimethyl-beta-propiothetin + ATP + CoA => Dimethyl sulfide + Propenoyl-CoA + ADP + Orthophosphate in the cytosol. R13453, encoded by K28072.
- S,S-Dimethyl-beta-propiothetin => Dimethyl sulfide + Acrylic acid in the cytosol. S,S-dimethyl-beta-propiothetin dimethyl-sulfide-lyase, encoded by K16953 or K28067 or K28068 or K28069.
- S,S-Dimethyl-beta-propiothetin + H2O => Dimethyl sulfide + 3-Hydroxypropanoate in the cytosol. R13452, encoded by K28073.
- 2 Thiosulfate + Decylubiquinone => Tetrathionate + Decylubiquinol in the cytosol. thiosulfate:6-decylubiquinone oxidoreductase, encoded by K05908 or K16936 or K16937.
- Tetrathionate + H2O => Thiosulfate + Sulfur + Sulfate + H+ in the cytosol. tetrathionate sulfohydrolase, encoded by K27925.
- ATP + Sulfate => Diphosphate + Adenylyl sulfate in the cytosol. ATP:sulfate adenylyltransferase, encoded by K00955 or K00956 or K00957 or K00958 or K13811.
- ATP + Adenylyl sulfate => ADP + 3'-Phosphoadenylyl sulfate in the cytosol. ATP:adenylylsulfate 3'-phosphotransferase, encoded by K00860 or K00955 or K13811.
- Thioredoxin + 3'-Phosphoadenylyl sulfate => Thioredoxin disulfide + Sulfite + Adenosine 3',5'-bisphosphate in the cytosol. adenosine 3',5'-bisphosphate,sulfite:oxidized-thioredoxin oxidoreductase (3'-phosphoadenosine-5'-phosphosulfate -forming), encoded by K00390.
- AMP + Sulfite + Glutathione disulfide => Adenylyl sulfate + 2 Glutathione in the cytosol. AMP,sulfite:glutathione-disulfide oxidoreductase (adenosine-5'-phosphosulfate-forming), encoded by K05907.
- AMP + Sulfite + FAD => Adenylyl sulfate + FADH2 in the cytosol. AMP,sulfite:acceptor oxidoreductase (adenosine-5'-phosphosulfate-forming), encoded by K00394 or K00395.
- Sulfur + Reduced acceptor => Hydrogen sulfide + Acceptor in the cytosol. donor:sulfur oxidoreductase, encoded by K17219 or K17220 or K17221.
- Hydrogen sulfide + NADP+ => Sulfur + NADPH + H+ in the cytosol. hydrogen sulfide:NADP+ oxidoreductase (CoA-dependent), encoded by K18367.
- 4 Sulfur + 4 H2O + Oxygen => 2 Hydrogen sulfide + 2 Sulfite in the cytosol. sulfur:oxygen oxidoreductase (hydrogen-sulfide- and sulfite-forming), encoded by K16952.
- Hydrogen sulfide + 2 Ferricytochrome c => Sulfur + 2 Ferrocytochrome c + 2 H+ in the cytosol. hydrogen-sulfide:flavocytochrome c oxidoreductase, encoded by K17229 or K17230.
- Hydrogen sulfide + NAD+ => Sulfur + NADH + H+ in the cytosol. hydrogen sulfide:NAD+ oxidoreductase (CoA-dependent), encoded by K18367.
- Hydrogen sulfide + 3 NADP+ + 3 H2O => Sulfite + 3 NADPH + 3 H+ in the cytosol. hydrogen-sulfide:NADP+ oxidoreductase, encoded by K00380 or K00381 or K00385 or K16950 or K16951.
- Hydrogen sulfide + Protein dithiol + 2 p-Benzoquinone => Protein-trisulfide + 2 Hydroquinone in the cytosol. hydrogen sulfide:[DsrC protein]-dithiol oxidoreductase (trisulfide-forming), encoded by K27187 or K27188 or K27189 or K27190 or K27191.
- Protein-trisulfide + NAD+ + 3 H2O => Protein dithiol + Sulfite + NADH + H+ in the cytosol. [DsrC protein]-trisulfide,NAD+ oxidoreductase (sulfite-forming), encoded by K11180 or K11181 or K27196.
- O-Acetyl-L-serine + Hydrogen sulfide => L-Cysteine + Acetate in the cytosol. O3-acetyl-L-serine:hydrogen-sulfide 2-amino-2-carboxyethyltransferase;, encoded by K01738 or K10150 or K13034 or K17069.
- Hydrogen sulfide + 6 Oxidized ferredoxin + 3 H2O => Sulfite + 6 Reduced ferredoxin + 6 H+ in the cytosol. hydrogen-sulfide:ferredoxin oxidoreductase, encoded by K00392.
- Thiosulfate + 5 H2O + 8 Ferricytochrome c => 2 Sulfate + 8 Ferrocytochrome c in the cytosol. R10151, encoded by K17222 or K17223 or K17224 or K17225 or K17226 or K17227 or K22622.
- 2 Thiosulfate + 2 Ferricytochrome c => Tetrathionate + 2 Ferrocytochrome c in the cytosol. thiosulfate:ferricytochrome-c oxidoreductase, encoded by K19713.
- Tetrathionate + 2 e- => 2 Thiosulfate in the cytosol. R10150, encoded by K08357 or K08358 or K08359.

Genes: K05908, K16936, K16937, K27925, K17219, K17220, K17221, K17222, K17223, K17224, K17225, K17226, K17227, K22622, K18367, K17229, K17230, K05907, K00390, K11180, K11181, K27196, K00955, K00956, K00957, K00958, K13811, K00860, K00380, K00381, K00385, K16950, K16951, K16952, K08357, K08358, K08359, K27187, K27188, K27189, K27190, K27191, K01738, K10150, K13034, K17069, K28072, K00392, K16953, K28067, K28068, K28069, K19713, K00394, K00395, K28073